Path2Models BMID000000141287: Lysine degradation
Organism: Chlamydophila pneumoniae CWL029
2 reactions and 3 genes.
The model assigns no subsystems; reactions are grouped by the KEGG pathway of their KEGG reaction, so a group may be only a fragment of its pathway. Arrows are two-way because the pipeline did not curate directions.

1. 2-Oxoadipate:lipoamde 2-oxidoreductase(decarboxylating and acceptor-succinylating) (MNXR48472_i), EC 1.2.4.2
   2 H(+) + 2-oxoadipate(2-) + Enzyme N6-(lipoyl)lysine <-> CO(2) + [Dihydrolipoyllysine-residue succinyltransferase] S-glutaryldihydrolipoyllysine  (intracellular)
   Genes: CPn0378

2. Glutaryl-CoA:dihydrolipoamide S-succinyltransferase (MNXR15077_i), EC 2.3.1.61
   dihydrolipoylprotein + glutaryl-CoA(5-) <-> CoA + [Dihydrolipoyllysine-residue succinyltransferase] S-glutaryldihydrolipoyllysine  (intracellular)
   Genes: CPn0377 or CPn0527

Genes: CPn0378, CPn0377, CPn0527